ModelinRefCondition_acald (SystemsBioinformatics/cbmpy): Nucleotide Salvage Pathway
Organism: an organism or community that the file does not name
40 reactions.
The model file names no subsystems; reactions are grouped by the subsystem or pathway that their identifiers have in BiGG, VMH, KEGG or MetaCyc, so a group may be only a fragment of its pathway.

reaction | equation | compartment | EC | gene rule | PMID
NNATr: nicotinate-nucleotide adenylyltransferase reversible | ATP + H+ + Nicotinate D-ribonucleotide ⇌ Diphosphate + Deamino-NAD+ | cytosol | 2.7.7.1, 2.7.7.18 | - | -
NTD7: 5'-nucleotidase (AMP) | H2O + AMP → Phosphate + Adenosine | cytosol | 3.1.3.5 | - | -
PUNP1: purine-nucleoside phosphorylase (Adenosine) | Phosphate + Adenosine ⇌ Adenine + alpha-D-Ribose 1-phosphate | cytosol | 2.4.2.1 | - | -
ADPT: adenine phosphoribosyltransferase | Adenine + 5-Phospho-alpha-D-ribose 1-diphosphate → Diphosphate + AMP | cytosol | 2.4.2.7, 2.4.2.8 | - | -
RNDR4: ribonucleoside-diphosphate reductase (UDP) | UDP + Reduced thioredoxin → H2O + dUDP + Oxidized thioredoxin | cytosol | 1.17.4.1 | - | -
NDPK6: nucleoside-diphosphate kinase (ATP_dUDP) | ATP + dUDP ⇌ ADP + dUTP | cytosol | 2.7.4.6 | - | -
URIDK2r: uridylate kinase (dUMP) | ATP + dUMP ⇌ ADP + dUDP | cytosol | 2.7.4.13, 2.7.4.4, 2.7.4.9 | - | -
TMDS: thymidylate synthase | 5,10-Methylenetetrahydrofolate + dUMP → 7,8-Dihydrofolate + dTMP | cytosol | 2.1.1.45 | - | -
DTMPK: dTMP kinase | ATP + dTMP ⇌ ADP + dTDP | cytosol | 2.7.4.12, 2.7.4.13, 2.7.4.9 | - | -
NDPK4: nucleoside-diphosphate kinase (ATP_dTDP) | ATP + dTDP ⇌ ADP + dTTP | cytosol | 2.7.4.6 | - | -
NDPK2: nucleoside-diphosphate kinase (ATP_UDP) | ATP + UDP ⇌ ADP + UTP | cytosol | 2.7.4.6 | - | -
NTPP8: Nucleoside triphosphate pyrophosphorylase (utp) | H2O + UTP → H+ + Diphosphate + UMP | cytosol | 3.6.1.8, 3.6.1.9 | - | -
UMPK: UMP kinase | ATP + UMP ⇌ ADP + UDP | cytosol | 2.7.4.14, 2.7.4.22, 2.7.4.4 | - | -
NDPK1: nucleoside-diphosphate kinase (ATP_GDP) | ATP + GDP ⇌ ADP + GTP | cytosol | 2.7.4.6 | - | -
PYK3: pyruvate kinase(3) | H+ + GDP + Phosphoenolpyruvate → GTP + Pyruvate | cytosol | 2.7.1.40 | - | -
PYK2: pyruvate kinase(2) | H+ + Phosphoenolpyruvate + UDP → Pyruvate + UTP | cytosol | 2.7.1.40 | - | -
GUACYC: guanylate cyclase | GTP → Diphosphate + 3',5'-Cyclic GMP | cytosol | 4.6.1.1, 4.6.1.2 | - | -
ADPRDP: ADPribose diphosphatase | H2O + ADPribose → 2 H+ + AMP + alpha-D-Ribose 5-phosphate | cytosol | 3.6.1.13 | - | -
TMDK1: thymidine kinase (ATP_thymidine) | ATP + Thymidine → ADP + H+ + dTMP | cytosol | 2.7.1.145, 2.7.1.21 | - | -
NTPP9: Nucleoside triphosphate pyrophosphorylase (itp) | ITP + H2O → IMP + Diphosphate + H+ | cytosol | 3.6.1.-, 3.6.1.8, 3.6.1.9 | - | -
RNDR2: ribonucleoside-diphosphate reductase (GDP) | GDP + Reduced thioredoxin → H2O + dGDP + Oxidized thioredoxin | cytosol | 1.17.4.1 | - | -
NDPK5: nucleoside-diphosphate kinase (ATP_dGDP) | ATP + dGDP ⇌ ADP + dGTP | cytosol | 2.7.4.6 | - | -
NTPTP1: Nucleoside triphosphate tripolyhydrolase | H2O + dGTP → Inorganic triphosphate + Deoxyguanosine | cytosol | 3.1.5.1 | - | -
RNDR1: ribonucleoside-diphosphate reductase (ADP) | ADP + Reduced thioredoxin → H2O + dADP + Oxidized thioredoxin | cytosol | 1.17.4.1 | - | -
NDPK8: nucleoside-diphosphate kinase (ATP_dADP) | ATP + dADP ⇌ ADP + dATP | cytosol | 2.7.4.6 | - | -
CYTK1: cytidylate kinase (CMP) | ATP + CMP ⇌ ADP + CDP | cytosol | 2.7.4.14, 2.7.4.25 | - | -
NDPK3: nucleoside-diphosphate kinase (ATP_CDP) | ATP + CDP ⇌ ADP + CTP | cytosol | 2.7.4.6 | - | -
NTPP4: Nucleoside triphosphate pyrophosphorylase (ctp) | H2O + CTP → H+ + Diphosphate + CMP | cytosol | 3.6.1.65, 3.6.1.8, 3.6.1.9 | - | -
PYK4: pyruvate kinase(4) | H+ + CDP + Phosphoenolpyruvate → Pyruvate + CTP | cytosol | 2.7.1.40 | - | -
RNDR3: ribonucleoside-diphosphate reductase (CDP) | CDP + Reduced thioredoxin → H2O + dCDP + Oxidized thioredoxin | cytosol | 1.17.4.1 | - | -
NDPK7: nucleoside-diphosphate kinase (ATP_dCDP) | ATP + dCDP ⇌ ADP + dCTP | cytosol | 2.7.4.6 | - | -
DCTPD: dCTP deaminase | H+ + H2O + dCTP → Ammonium + dUTP | cytosol | 3.5.4.13 | - | -
NTD4: 5'-nucleotidase (CMP) | H2O + CMP → Phosphate + Cytidine | cytosol | 3.1.3.5, 3.1.3.91 | - | -
ADK1: adenylate kinase | ATP + AMP ⇌ 2 ADP | cytosol | 2.7.4.3 | - | -
NTPP2: Nucleoside triphosphate pyrophosphorylase (gtp) | H2O + GTP → H+ + Diphosphate + GMP | cytosol | 3.6.1.-, 3.6.1.8, 3.6.1.9 | - | -
GK1: guanylate kinase (GMP_ATP) | ATP + GMP ⇌ ADP + GDP | cytosol | 2.7.4.8 | - | -
ADNCYC: adenylate cyclase | ATP → Diphosphate + 3',5'-Cyclic AMP, Adenosine 3[-,5[-cyclic monophosphate, Cyclic adenylic acid | cytosol | 4.6.1.1 | - | -
AMPN: AMP nucleosidase | H2O + AMP → alpha-D-Ribose 5-phosphate + Adenine | cytosol | 3.2.2.4 | - | -
CSND: Cytosine deaminase | H+ + H2O + Cytosine → Ammonium + Uracil | cytosol | 3.5.4.1 | - | -
UPPRT: uracil phosphoribosyltransferase | 5-Phospho-alpha-D-ribose 1-diphosphate + Uracil → Diphosphate + UMP | cytosol | 2.4.2.9 | - | -